Reactions with no subsystem in Saccharomyces cerevisiae S288C (part 67 of 120)
Subsystem of modelSCE_hLF (edkerk/pcSecYeastSpecies), a genome-scale metabolic model of Saccharomyces cerevisiae S288C. It holds 21266 reactions and 874 genes.

14943. YER060W_A_Post_translation_PSTA_sec_RAC_complex
   YER060W_A_peptide => YER060W_A_translocate_1  (cytoplasm)

14944. YER060W_A_Post_translation_PSTA_sec_Ssa1_Ydj1_Snl1_complex
   H2O + ATP + YER060W_A_translocate_1 => H+ + phosphate + ADP + YER060W_A_translocate_2  (cytoplasm)

14945. YER060W_A_Post_translation_PSTA_sec_SEC61SEC63C_complex
   YER060W_A_translocate_2 => YER060W_A_translocate_3  (cytoplasm)

14946. YER062C folding into c
   YER062C_peptide => YER062C_folding  (cytoplasm)

14947. YER062C Misfolding
   YER062C_folding => YER062C_misfolding  (cytoplasm)

14948. YER062C Misfolding
   YER062C_misfolding => YER062C_subunit  (cytoplasm)

14949. r_YER062C_subunit_degradation
   325 H2O + 325 ATP + YER062C_subunit => 325 H+ + 325 phosphate + 17 L-glutamate + 3 L-methionine + 27 L-alanine + 5 L-glutamine + 325 ADP + 19 L-aspartate + 19 L-glycine + 7 L-arginine + 10 L-asparagine + 8 L-serine + 3 L-cysteine + 5 L-histidine + 19 L-isoleucine + 14 L-proline + 10 L-threonine + 5 L-tryptophan + 9 L-tyrosine + 16 L-leucine + 25 L-lysine + 14 L-phenylalanine + 16 L-valine  (cytoplasm)

14950. YER065C folding into c
   YER065C_peptide => YER065C_folding  (cytoplasm)

14951. YER065C Misfolding
   YER065C_folding => YER065C_misfolding  (cytoplasm)

14952. YER065C Misfolding
   YER065C_misfolding => YER065C_subunit  (cytoplasm)

14953. r_YER065C_subunit_degradation
   724 H2O + 724 ATP + YER065C_subunit => 724 H+ + 724 phosphate + 38 L-glutamate + 18 L-methionine + 57 L-alanine + 25 L-glutamine + 724 ADP + 38 L-aspartate + 36 L-glycine + 26 L-arginine + 19 L-asparagine + 34 L-serine + 6 L-cysteine + 17 L-histidine + 31 L-isoleucine + 22 L-proline + 30 L-threonine + 11 L-tryptophan + 15 L-tyrosine + 40 L-leucine + 40 L-lysine + 24 L-phenylalanine + 31 L-valine  (cytoplasm)

14954. YER070W_Post_translation_PSTA_sec_RAC_complex
   YER070W_peptide => YER070W_translocate_1  (cytoplasm)

14955. YER070W_Post_translation_PSTA_sec_Ssa1_Ydj1_Snl1_complex
   H2O + ATP + YER070W_translocate_1 => H+ + phosphate + ADP + YER070W_translocate_2  (cytoplasm)

14956. YER070W_Post_translation_PSTA_sec_SEC61SEC63C_complex
   YER070W_translocate_2 => YER070W_translocate_3  (cytoplasm)

14957. YER081W folding into c
   YER081W_peptide => YER081W_folding  (cytoplasm)

14958. YER081W Misfolding
   YER081W_folding => YER081W_misfolding  (cytoplasm)

14959. YER081W Misfolding
   YER081W_misfolding => YER081W_subunit  (cytoplasm)

14960. r_YER081W_subunit_degradation
   609 H2O + 609 ATP + YER081W_subunit => 609 H+ + 609 phosphate + 29 L-glutamate + 11 L-methionine + 36 L-alanine + 22 L-glutamine + 609 ADP + 20 L-aspartate + 29 L-glycine + 13 L-arginine + 31 L-asparagine + 44 L-serine + 5 L-cysteine + 11 L-histidine + 41 L-isoleucine + 17 L-proline + 29 L-threonine + 3 L-tryptophan + 14 L-tyrosine + 43 L-leucine + 23 L-lysine + 13 L-phenylalanine + 36 L-valine  (cytoplasm)

14961. YER090W folding into c
   YER090W_peptide => YER090W_folding  (cytoplasm)

14962. YER090W Misfolding
   YER090W_folding => YER090W_misfolding  (cytoplasm)

14963. YER090W Misfolding
   YER090W_misfolding => YER090W_subunit  (cytoplasm)

14964. r_YER090W_subunit_degradation
   659 H2O + 659 ATP + YER090W_subunit => 659 H+ + 659 phosphate + 32 L-glutamate + 12 L-methionine + 34 L-alanine + 21 L-glutamine + 659 ADP + 35 L-aspartate + 29 L-glycine + 25 L-arginine + 22 L-asparagine + 35 L-serine + 6 L-cysteine + 12 L-histidine + 40 L-isoleucine + 29 L-proline + 31 L-threonine + 2 L-tryptophan + 22 L-tyrosine + 45 L-leucine + 30 L-lysine + 15 L-phenylalanine + 31 L-valine  (cytoplasm)

14965. YER091C_Post_translation_PSTA_sec_RAC_complex
   YER091C_peptide => YER091C_translocate_1  (cytoplasm)

14966. YER091C_Post_translation_PSTA_sec_Ssa1_Ydj1_Snl1_complex
   H2O + ATP + YER091C_translocate_1 => H+ + phosphate + ADP + YER091C_translocate_2  (cytoplasm)

14967. YER091C_Post_translation_PSTA_sec_SEC61SEC63C_complex
   YER091C_translocate_2 => YER091C_translocate_3  (cytoplasm)

14968. YER099C folding into c
   YER099C_peptide => YER099C_folding  (cytoplasm)

14969. YER099C Misfolding
   YER099C_folding => YER099C_misfolding  (cytoplasm)

14970. YER099C Misfolding
   YER099C_misfolding => YER099C_subunit  (cytoplasm)

14971. r_YER099C_subunit_degradation
   413 H2O + 413 ATP + YER099C_subunit => 413 H+ + 413 phosphate + 15 L-glutamate + 8 L-methionine + 27 L-alanine + 8 L-glutamine + 413 ADP + 23 L-aspartate + 19 L-glycine + 15 L-arginine + 15 L-asparagine + 23 L-serine + 6 L-cysteine + 11 L-histidine + 29 L-isoleucine + 11 L-proline + 19 L-threonine + 8 L-tyrosine + 32 L-leucine + 17 L-lysine + 8 L-phenylalanine + 25 L-valine  (cytoplasm)

14972. YER119C signal peptide recognition
   YER119C_peptide => YER119C_translocate_1  (cytoplasm)

14973. YER119C signal peptide recognition
   YER119C_translocate_1 => YER119C_translocate_2  (cytoplasm)

14974. Biding of YER119C-SRPC-SRC to the translocator SEC61C SRCPC and SRC dissociation
   2 H2O + 2 GTP + YER119C_translocate_2 => H+ + 2 phosphate + 2 GDP + YER119C_translocate_3  (cytoplasm)

14975. Biding of YER119C-SRPC-SRC to the translocator SEC61C alternative SRCPC and SRC dissociation
   2 H2O + 2 GTP + YER119C_translocate_2 => H+ + 2 phosphate + 2 GDP + YER119C_translocate_3  (cytoplasm)

14976. YER175C folding into c
   YER175C_peptide => YER175C_folding  (cytoplasm)

14977. YER175C Misfolding
   YER175C_folding => YER175C_misfolding  (cytoplasm)

14978. YER175C Misfolding
   YER175C_misfolding => YER175C_subunit  (cytoplasm)

14979. r_YER175C_subunit_degradation
   388 H2O + 388 ATP + YER175C_subunit => 388 H+ + 388 phosphate + 19 L-glutamate + 8 L-methionine + 16 L-alanine + 12 L-glutamine + 388 ADP + 28 L-aspartate + 14 L-glycine + 15 L-arginine + 7 L-asparagine + 24 L-serine + 3 L-cysteine + 7 L-histidine + 16 L-isoleucine + 15 L-proline + 14 L-threonine + 7 L-tryptophan + 14 L-tyrosine + 20 L-leucine + 27 L-lysine + 17 L-phenylalanine + 17 L-valine  (cytoplasm)

14980. YFL011W_Post_translation_PSTA_sec_RAC_complex
   YFL011W_peptide => YFL011W_translocate_1  (cytoplasm)

14981. YFL011W_Post_translation_PSTA_sec_Ssa1_Ydj1_Snl1_complex
   H2O + ATP + YFL011W_translocate_1 => H+ + phosphate + ADP + YFL011W_translocate_2  (cytoplasm)

14982. YFL011W_Post_translation_PSTA_sec_SEC61SEC63C_complex
   YFL011W_translocate_2 => YFL011W_translocate_3  (cytoplasm)

14983. YFL018C_Post_translation_PSTA_sec_RAC_complex
   YFL018C_peptide => YFL018C_translocate_1  (cytoplasm)

14984. YFL018C_Post_translation_PSTA_sec_Ssa1_Ydj1_Snl1_complex
   H2O + ATP + YFL018C_translocate_1 => H+ + phosphate + ADP + YFL018C_translocate_2  (cytoplasm)

14985. YFL018C_Post_translation_PSTA_sec_SEC61SEC63C_complex
   YFL018C_translocate_2 => YFL018C_translocate_3  (cytoplasm)

14986. YFL022C folding into c
   YFL022C_peptide => YFL022C_folding  (cytoplasm)

14987. YFL022C Misfolding
   YFL022C_folding => YFL022C_misfolding  (cytoplasm)

14988. YFL022C Misfolding
   YFL022C_misfolding => YFL022C_subunit  (cytoplasm)

14989. r_YFL022C_subunit_degradation
   653 H2O + 653 ATP + YFL022C_subunit => 653 H+ + 653 phosphate + 38 L-glutamate + 15 L-methionine + 27 L-alanine + 25 L-glutamine + 653 ADP + 35 L-aspartate + 28 L-glycine + 19 L-arginine + 26 L-asparagine + 31 L-serine + L-cysteine + 12 L-histidine + 27 L-isoleucine + 20 L-proline + 30 L-threonine + 6 L-tryptophan + 15 L-tyrosine + 58 L-leucine + 41 L-lysine + 26 L-phenylalanine + 24 L-valine  (cytoplasm)

14990. YFL045C folding into c
   YFL045C_peptide => YFL045C_folding  (cytoplasm)

14991. YFL045C Misfolding
   YFL045C_folding => YFL045C_misfolding  (cytoplasm)

14992. YFL045C Misfolding
   YFL045C_misfolding => YFL045C_subunit  (cytoplasm)

14993. r_YFL045C_subunit_degradation
   330 H2O + 330 ATP + YFL045C_subunit => 330 H+ + 330 phosphate + 25 L-glutamate + 4 L-methionine + 11 L-alanine + 7 L-glutamine + 330 ADP + 16 L-aspartate + 20 L-glycine + 13 L-arginine + 11 L-asparagine + 15 L-serine + 3 L-cysteine + 4 L-histidine + 14 L-isoleucine + 8 L-proline + 14 L-threonine + 2 L-tryptophan + 9 L-tyrosine + 25 L-leucine + 19 L-lysine + 20 L-phenylalanine + 15 L-valine  (cytoplasm)

14994. YFL053W folding into c
   YFL053W_peptide => YFL053W_folding  (cytoplasm)

14995. YFL053W Misfolding
   YFL053W_folding => YFL053W_misfolding  (cytoplasm)

14996. YFL053W Misfolding
   YFL053W_misfolding => YFL053W_subunit  (cytoplasm)

14997. r_YFL053W_subunit_degradation
   768 H2O + 768 ATP + YFL053W_subunit => 768 H+ + 768 phosphate + 38 L-glutamate + 13 L-methionine + 73 L-alanine + 11 L-glutamine + 768 ADP + 33 L-aspartate + 66 L-glycine + 18 L-arginine + 18 L-asparagine + 41 L-serine + 2 L-cysteine + 12 L-histidine + 32 L-isoleucine + 25 L-proline + 32 L-threonine + 3 L-tryptophan + 22 L-tyrosine + 55 L-leucine + 41 L-lysine + 13 L-phenylalanine + 44 L-valine  (cytoplasm)

14998. YFL054C_Post_translation_PSTA_sec_RAC_complex
   YFL054C_peptide => YFL054C_translocate_1  (cytoplasm)

14999. YFL054C_Post_translation_PSTA_sec_Ssa1_Ydj1_Snl1_complex
   H2O + ATP + YFL054C_translocate_1 => H+ + phosphate + ADP + YFL054C_translocate_2  (cytoplasm)

15000. YFL054C_Post_translation_PSTA_sec_SEC61SEC63C_complex
   YFL054C_translocate_2 => YFL054C_translocate_3  (cytoplasm)

15001. YFL055W_Post_translation_PSTA_sec_RAC_complex
   YFL055W_peptide => YFL055W_translocate_1  (cytoplasm)

15002. YFL055W_Post_translation_PSTA_sec_Ssa1_Ydj1_Snl1_complex
   H2O + ATP + YFL055W_translocate_1 => H+ + phosphate + ADP + YFL055W_translocate_2  (cytoplasm)

15003. YFL055W_Post_translation_PSTA_sec_SEC61SEC63C_complex
   YFL055W_translocate_2 => YFL055W_translocate_3  (cytoplasm)

15004. YFL058W folding into c
   YFL058W_peptide => YFL058W_folding  (cytoplasm)

15005. YFL058W Misfolding
   YFL058W_folding => YFL058W_misfolding  (cytoplasm)

15006. YFL058W Misfolding
   YFL058W_misfolding => YFL058W_subunit  (cytoplasm)

15007. r_YFL058W_subunit_degradation
   442 H2O + 442 ATP + YFL058W_subunit => 442 H+ + 442 phosphate + 23 L-glutamate + 10 L-methionine + 24 L-alanine + 14 L-glutamine + 442 ADP + 19 L-aspartate + 23 L-glycine + 11 L-arginine + 10 L-asparagine + 15 L-serine + 10 L-cysteine + 5 L-histidine + 21 L-isoleucine + 18 L-proline + 17 L-threonine + 4 L-tryptophan + 20 L-tyrosine + 33 L-leucine + 34 L-lysine + 13 L-phenylalanine + 17 L-valine  (cytoplasm)

15008. YFL059W folding into c
   YFL059W_peptide => YFL059W_folding  (cytoplasm)

15009. YFL059W Misfolding
   YFL059W_folding => YFL059W_misfolding  (cytoplasm)

15010. YFL059W Misfolding
   YFL059W_misfolding => YFL059W_subunit  (cytoplasm)

15011. r_YFL059W_subunit_degradation
   387 H2O + 387 ATP + YFL059W_subunit => 387 H+ + 387 phosphate + 26 L-glutamate + 13 L-methionine + 34 L-alanine + 10 L-glutamine + 387 ADP + 15 L-aspartate + 26 L-glycine + 11 L-arginine + 7 L-asparagine + 16 L-serine + 5 L-cysteine + 6 L-histidine + 22 L-isoleucine + 11 L-proline + 14 L-threonine + 2 L-tryptophan + 3 L-tyrosine + 23 L-leucine + 22 L-lysine + 8 L-phenylalanine + 25 L-valine  (cytoplasm)

15012. YFL060C folding into c
   YFL060C_peptide => YFL060C_folding  (cytoplasm)

15013. YFL060C Misfolding
   YFL060C_folding => YFL060C_misfolding  (cytoplasm)

15014. YFL060C Misfolding
   YFL060C_misfolding => YFL060C_subunit  (cytoplasm)

15015. r_YFL060C_subunit_degradation
   288 H2O + 288 ATP + YFL060C_subunit => 288 H+ + 288 phosphate + 14 L-glutamate + 4 L-methionine + 17 L-alanine + 10 L-glutamine + 288 ADP + 12 L-aspartate + 11 L-glycine + 9 L-arginine + 13 L-asparagine + 11 L-serine + 5 L-cysteine + 7 L-histidine + 16 L-isoleucine + 7 L-proline + 10 L-threonine + 2 L-tryptophan + 6 L-tyrosine + 20 L-leucine + 17 L-lysine + 13 L-phenylalanine + 19 L-valine  (cytoplasm)

15016. YFL061W folding into c
   YFL061W_peptide => YFL061W_folding  (cytoplasm)

15017. YFL061W Misfolding
   YFL061W_folding => YFL061W_misfolding  (cytoplasm)

15018. YFL061W Misfolding
   YFL061W_misfolding => YFL061W_subunit  (cytoplasm)

15019. r_YFL061W_subunit_degradation
   292 H2O + 292 ATP + YFL061W_subunit => 292 H+ + 292 phosphate + 11 L-glutamate + 4 L-methionine + 18 L-alanine + 8 L-glutamine + 292 ADP + 14 L-aspartate + 12 L-glycine + 13 L-arginine + 12 L-asparagine + 13 L-serine + 3 L-cysteine + 6 L-histidine + 14 L-isoleucine + 11 L-proline + 20 L-threonine + 3 L-tryptophan + 9 L-tyrosine + 19 L-leucine + 7 L-lysine + 9 L-phenylalanine + 20 L-valine  (cytoplasm)

15020. YFR015C folding into c
   YFR015C_peptide => YFR015C_folding  (cytoplasm)

15021. YFR015C Misfolding
   YFR015C_folding => YFR015C_misfolding  (cytoplasm)

15022. YFR015C Misfolding
   YFR015C_misfolding => YFR015C_subunit  (cytoplasm)

15023. r_YFR015C_subunit_degradation
   920 H2O + 920 ATP + YFR015C_subunit => 920 H+ + 920 phosphate + 48 L-glutamate + 14 L-methionine + 47 L-alanine + 18 L-glutamine + 920 ADP + 50 L-aspartate + 43 L-glycine + 39 L-arginine + 43 L-asparagine + 37 L-serine + 7 L-cysteine + 21 L-histidine + 34 L-isoleucine + 29 L-proline + 38 L-threonine + 8 L-tryptophan + 31 L-tyrosine + 72 L-leucine + 41 L-lysine + 34 L-phenylalanine + 55 L-valine  (cytoplasm)

15024. YFR019W_Post_translation_PSTA_sec_RAC_complex
   YFR019W_peptide => YFR019W_translocate_1  (cytoplasm)

15025. YFR019W_Post_translation_PSTA_sec_Ssa1_Ydj1_Snl1_complex
   H2O + ATP + YFR019W_translocate_1 => H+ + phosphate + ADP + YFR019W_translocate_2  (cytoplasm)

15026. YFR019W_Post_translation_PSTA_sec_SEC61SEC63C_complex
   YFR019W_translocate_2 => YFR019W_translocate_3  (cytoplasm)

15027. YFR025C folding into c
   YFR025C_peptide => YFR025C_folding  (cytoplasm)

15028. YFR025C Misfolding
   YFR025C_folding => YFR025C_misfolding  (cytoplasm)

15029. YFR025C Misfolding
   YFR025C_misfolding => YFR025C_subunit  (cytoplasm)

15030. r_YFR025C_subunit_degradation
   435 H2O + 435 ATP + YFR025C_subunit => 435 H+ + 435 phosphate + 24 L-glutamate + 8 L-methionine + 13 L-alanine + 14 L-glutamine + 435 ADP + 21 L-aspartate + 14 L-glycine + 10 L-arginine + 21 L-asparagine + 25 L-serine + 8 L-cysteine + 16 L-histidine + 23 L-isoleucine + 15 L-proline + 11 L-threonine + 3 L-tryptophan + 16 L-tyrosine + 30 L-leucine + 21 L-lysine + 16 L-phenylalanine + 27 L-valine  (cytoplasm)

15031. YFR030W folding into c
   YFR030W_peptide => YFR030W_folding  (cytoplasm)

15032. YFR030W Misfolding
   YFR030W_folding => YFR030W_misfolding  (cytoplasm)

15033. YFR030W Misfolding
   YFR030W_misfolding => YFR030W_subunit  (cytoplasm)

15034. r_YFR030W_subunit_degradation
   1345 H2O + 1345 ATP + YFR030W_subunit => 1345 H+ + 1345 phosphate + 77 L-glutamate + 6 L-methionine + 81 L-alanine + 29 L-glutamine + 1345 ADP + 58 L-aspartate + 55 L-glycine + 28 L-arginine + 52 L-asparagine + 94 L-serine + 2 L-cysteine + 15 L-histidine + 73 L-isoleucine + 50 L-proline + 49 L-threonine + 9 L-tryptophan + 38 L-tyrosine + 102 L-leucine + 77 L-lysine + 59 L-phenylalanine + 82 L-valine  (cytoplasm)

15035. YFR044C folding into c
   YFR044C_peptide => YFR044C_folding  (cytoplasm)

15036. YFR044C Misfolding
   YFR044C_folding => YFR044C_misfolding  (cytoplasm)

15037. YFR044C Misfolding
   YFR044C_misfolding => YFR044C_subunit  (cytoplasm)

15038. r_YFR044C_subunit_degradation
   625 H2O + 625 ATP + YFR044C_subunit => 625 H+ + 625 phosphate + 27 L-glutamate + 13 L-methionine + 29 L-alanine + 16 L-glutamine + 625 ADP + 35 L-aspartate + 38 L-glycine + 11 L-arginine + 14 L-asparagine + 44 L-serine + 5 L-cysteine + 9 L-histidine + 30 L-isoleucine + 26 L-proline + 25 L-threonine + 5 L-tryptophan + 15 L-tyrosine + 44 L-leucine + 40 L-lysine + 23 L-phenylalanine + 33 L-valine  (cytoplasm)

15039. YFR047C folding into c
   YFR047C_peptide => YFR047C_folding  (cytoplasm)

15040. YFR047C Misfolding
   YFR047C_folding => YFR047C_misfolding  (cytoplasm)

15041. YFR047C Misfolding
   YFR047C_misfolding => YFR047C_subunit  (cytoplasm)

15042. r_YFR047C_subunit_degradation
   383 H2O + 383 ATP + YFR047C_subunit => 383 H+ + 383 phosphate + 19 L-glutamate + 8 L-methionine + 22 L-alanine + 7 L-glutamine + 383 ADP + 18 L-aspartate + 25 L-glycine + 9 L-arginine + 15 L-asparagine + 23 L-serine + 9 L-cysteine + 7 L-histidine + 17 L-isoleucine + 8 L-proline + 15 L-threonine + 5 L-tryptophan + 8 L-tyrosine + 31 L-leucine + 21 L-lysine + 10 L-phenylalanine + 19 L-valine  (cytoplasm)

15043. YFR053C folding into c
   YFR053C_peptide => YFR053C_folding  (cytoplasm)

15044. YFR053C Misfolding
   YFR053C_folding => YFR053C_misfolding  (cytoplasm)

15045. YFR053C Misfolding
   YFR053C_misfolding => YFR053C_subunit  (cytoplasm)

15046. r_YFR053C_subunit_degradation
   630 H2O + 630 ATP + YFR053C_subunit => 630 H+ + 630 phosphate + 35 L-glutamate + 14 L-methionine + 32 L-alanine + 15 L-glutamine + 630 ADP + 36 L-aspartate + 42 L-glycine + 18 L-arginine + 18 L-asparagine + 24 L-serine + 4 L-cysteine + 9 L-histidine + 33 L-isoleucine + 25 L-proline + 29 L-threonine + 4 L-tryptophan + 16 L-tyrosine + 48 L-leucine + 39 L-lysine + 17 L-phenylalanine + 28 L-valine  (cytoplasm)

15047. YFR055W folding into c
   YFR055W_peptide => YFR055W_folding  (cytoplasm)

15048. YFR055W Misfolding
   YFR055W_folding => YFR055W_misfolding  (cytoplasm)

15049. YFR055W Misfolding
   YFR055W_misfolding => YFR055W_subunit  (cytoplasm)

15050. r_YFR055W_subunit_degradation
   442 H2O + 442 ATP + YFR055W_subunit => 442 H+ + 442 phosphate + 20 L-glutamate + 10 L-methionine + 25 L-alanine + 6 L-glutamine + 442 ADP + 21 L-aspartate + 36 L-glycine + 13 L-arginine + 9 L-asparagine + 24 L-serine + 4 L-cysteine + 9 L-histidine + 18 L-isoleucine + 14 L-proline + 22 L-threonine + 6 L-tryptophan + 9 L-tyrosine + 44 L-leucine + 21 L-lysine + 11 L-phenylalanine + 19 L-valine  (cytoplasm)

15051. YGL001C_Post_translation_PSTA_sec_RAC_complex
   YGL001C_peptide => YGL001C_translocate_1  (cytoplasm)

15052. YGL001C_Post_translation_PSTA_sec_Ssa1_Ydj1_Snl1_complex
   H2O + ATP + YGL001C_translocate_1 => H+ + phosphate + ADP + YGL001C_translocate_2  (cytoplasm)

15053. YGL001C_Post_translation_PSTA_sec_SEC61SEC63C_complex
   YGL001C_translocate_2 => YGL001C_translocate_3  (cytoplasm)

15054. YGL006W_Post_translation_PSTA_sec_RAC_complex
   YGL006W_peptide => YGL006W_translocate_1  (cytoplasm)

15055. YGL006W_Post_translation_PSTA_sec_Ssa1_Ydj1_Snl1_complex
   H2O + ATP + YGL006W_translocate_1 => H+ + phosphate + ADP + YGL006W_translocate_2  (cytoplasm)

15056. YGL006W_Post_translation_PSTA_sec_SEC61SEC63C_complex
   YGL006W_translocate_2 => YGL006W_translocate_3  (cytoplasm)

15057. YGL008C_Post_translation_PSTA_sec_RAC_complex
   YGL008C_peptide => YGL008C_translocate_1  (cytoplasm)

15058. YGL008C_Post_translation_PSTA_sec_Ssa1_Ydj1_Snl1_complex
   H2O + ATP + YGL008C_translocate_1 => H+ + phosphate + ADP + YGL008C_translocate_2  (cytoplasm)

15059. YGL008C_Post_translation_PSTA_sec_SEC61SEC63C_complex
   YGL008C_translocate_2 => YGL008C_translocate_3  (cytoplasm)

15060. YGL009C folding into c
   YGL009C_peptide => YGL009C_folding  (cytoplasm)

15061. YGL009C Misfolding
   YGL009C_folding => YGL009C_misfolding  (cytoplasm)

15062. YGL009C Misfolding
   YGL009C_misfolding => YGL009C_subunit  (cytoplasm)

15063. r_YGL009C_subunit_degradation
   1012 H2O + 1012 ATP + YGL009C_subunit => 1012 H+ + 1012 phosphate + 55 L-glutamate + 16 L-methionine + 61 L-alanine + 26 L-glutamine + 1012 ADP + 55 L-aspartate + 63 L-glycine + 33 L-arginine + 29 L-asparagine + 47 L-serine + 11 L-cysteine + 17 L-histidine + 55 L-isoleucine + 40 L-proline + 48 L-threonine + 8 L-tryptophan + 17 L-tyrosine + 58 L-leucine + 60 L-lysine + 33 L-phenylalanine + 48 L-valine  (cytoplasm)

15064. YGL012W_Post_translation_PSTA_sec_RAC_complex
   YGL012W_peptide => YGL012W_translocate_1  (cytoplasm)

15065. YGL012W_Post_translation_PSTA_sec_Ssa1_Ydj1_Snl1_complex
   H2O + ATP + YGL012W_translocate_1 => H+ + phosphate + ADP + YGL012W_translocate_2  (cytoplasm)

15066. YGL012W_Post_translation_PSTA_sec_SEC61SEC63C_complex
   YGL012W_translocate_2 => YGL012W_translocate_3  (cytoplasm)

15067. YGL017W folding into c
   YGL017W_peptide => YGL017W_folding  (cytoplasm)

15068. YGL017W Misfolding
   YGL017W_folding => YGL017W_misfolding  (cytoplasm)

15069. YGL017W Misfolding
   YGL017W_misfolding => YGL017W_subunit  (cytoplasm)

15070. r_YGL017W_subunit_degradation
   653 H2O + 653 ATP + YGL017W_subunit => 653 H+ + 653 phosphate + 42 L-glutamate + 18 L-methionine + 25 L-alanine + 12 L-glutamine + 653 ADP + 25 L-aspartate + 33 L-glycine + 21 L-arginine + 25 L-asparagine + 29 L-serine + 15 L-cysteine + 12 L-histidine + 32 L-isoleucine + 25 L-proline + 21 L-threonine + 7 L-tryptophan + 32 L-tyrosine + 42 L-leucine + 38 L-lysine + 22 L-phenylalanine + 28 L-valine  (cytoplasm)

15071. YGL022W signal peptide recognition
   YGL022W_peptide => YGL022W_translocate_1  (cytoplasm)

15072. YGL022W signal peptide recognition
   YGL022W_translocate_1 => YGL022W_translocate_2  (cytoplasm)

15073. Biding of YGL022W-SRPC-SRC to the translocator SEC61C SRCPC and SRC dissociation
   2 H2O + 2 GTP + YGL022W_translocate_2 => H+ + 2 phosphate + 2 GDP + YGL022W_translocate_3  (cytoplasm)

15074. Biding of YGL022W-SRPC-SRC to the translocator SEC61C alternative SRCPC and SRC dissociation
   2 H2O + 2 GTP + YGL022W_translocate_2 => H+ + 2 phosphate + 2 GDP + YGL022W_translocate_3  (cytoplasm)

15075. YGL027C signal peptide recognition
   YGL027C_peptide => YGL027C_translocate_1  (cytoplasm)

15076. YGL027C signal peptide recognition
   YGL027C_translocate_1 => YGL027C_translocate_2  (cytoplasm)

15077. Biding of YGL027C-SRPC-SRC to the translocator SEC61C SRCPC and SRC dissociation
   2 H2O + 2 GTP + YGL027C_translocate_2 => H+ + 2 phosphate + 2 GDP + YGL027C_translocate_3  (cytoplasm)

15078. Biding of YGL027C-SRPC-SRC to the translocator SEC61C alternative SRCPC and SRC dissociation
   2 H2O + 2 GTP + YGL027C_translocate_2 => H+ + 2 phosphate + 2 GDP + YGL027C_translocate_3  (cytoplasm)

15079. YGL037C folding into c
   YGL037C_peptide => YGL037C_folding  (cytoplasm)

15080. YGL037C Misfolding
   YGL037C_folding => YGL037C_misfolding  (cytoplasm)

15081. YGL037C Misfolding
   YGL037C_misfolding => YGL037C_subunit  (cytoplasm)

15082. r_YGL037C_subunit_degradation
   280 H2O + 280 ATP + YGL037C_subunit => 280 H+ + 280 phosphate + 12 L-glutamate + 6 L-methionine + 9 L-alanine + 6 L-glutamine + 280 ADP + 21 L-aspartate + 8 L-glycine + 7 L-arginine + 9 L-asparagine + 12 L-serine + 2 L-cysteine + 12 L-histidine + 16 L-isoleucine + 10 L-proline + 15 L-threonine + 5 L-tryptophan + 10 L-tyrosine + 14 L-leucine + 18 L-lysine + 5 L-phenylalanine + 20 L-valine  (cytoplasm)

15083. YGL038C signal peptide recognition
   YGL038C_peptide => YGL038C_translocate_1  (cytoplasm)

15084. YGL038C signal peptide recognition
   YGL038C_translocate_1 => YGL038C_translocate_2  (cytoplasm)

15085. Biding of YGL038C-SRPC-SRC to the translocator SEC61C SRCPC and SRC dissociation
   2 H2O + 2 GTP + YGL038C_translocate_2 => H+ + 2 phosphate + 2 GDP + YGL038C_translocate_3  (cytoplasm)

15086. Biding of YGL038C-SRPC-SRC to the translocator SEC61C alternative SRCPC and SRC dissociation
   2 H2O + 2 GTP + YGL038C_translocate_2 => H+ + 2 phosphate + 2 GDP + YGL038C_translocate_3  (cytoplasm)

15087. YGL047W_Post_translation_PSTA_sec_RAC_complex
   YGL047W_peptide => YGL047W_translocate_1  (cytoplasm)

15088. YGL047W_Post_translation_PSTA_sec_Ssa1_Ydj1_Snl1_complex
   H2O + ATP + YGL047W_translocate_1 => H+ + phosphate + ADP + YGL047W_translocate_2  (cytoplasm)

15089. YGL047W_Post_translation_PSTA_sec_SEC61SEC63C_complex
   YGL047W_translocate_2 => YGL047W_translocate_3  (cytoplasm)

15090. YGL055W_Post_translation_PSTA_sec_RAC_complex
   YGL055W_peptide => YGL055W_translocate_1  (cytoplasm)

15091. YGL055W_Post_translation_PSTA_sec_Ssa1_Ydj1_Snl1_complex
   H2O + ATP + YGL055W_translocate_1 => H+ + phosphate + ADP + YGL055W_translocate_2  (cytoplasm)

15092. YGL055W_Post_translation_PSTA_sec_SEC61SEC63C_complex
   YGL055W_translocate_2 => YGL055W_translocate_3  (cytoplasm)

15093. YGL062W folding into c
   YGL062W_peptide => YGL062W_folding  (cytoplasm)

15094. YGL062W Misfolding
   YGL062W_folding => YGL062W_misfolding  (cytoplasm)

15095. YGL062W Misfolding
   YGL062W_misfolding => YGL062W_subunit  (cytoplasm)

15096. r_YGL062W_subunit_degradation
   1531 H2O + 1531 ATP + YGL062W_subunit => 1531 H+ + 1531 phosphate + 75 L-glutamate + 27 L-methionine + 102 L-alanine + 50 L-glutamine + 1531 ADP + 77 L-aspartate + 90 L-glycine + 66 L-arginine + 46 L-asparagine + 60 L-serine + 12 L-cysteine + 29 L-histidine + 72 L-isoleucine + 55 L-proline + 63 L-threonine + 8 L-tryptophan + 31 L-tyrosine + 104 L-leucine + 65 L-lysine + 47 L-phenylalanine + 100 L-valine  (cytoplasm)

15097. YGL065C_Post_translation_PSTA_sec_RAC_complex
   YGL065C_peptide => YGL065C_translocate_1  (cytoplasm)

15098. YGL065C_Post_translation_PSTA_sec_Ssa1_Ydj1_Snl1_complex
   H2O + ATP + YGL065C_translocate_1 => H+ + phosphate + ADP + YGL065C_translocate_2  (cytoplasm)

15099. YGL065C_Post_translation_PSTA_sec_SEC61SEC63C_complex
   YGL065C_translocate_2 => YGL065C_translocate_3  (cytoplasm)

15100. YGL067W folding into c
   YGL067W_peptide => YGL067W_folding  (cytoplasm)

15101. YGL067W Misfolding
   YGL067W_folding => YGL067W_misfolding  (cytoplasm)

15102. YGL067W Misfolding
   YGL067W_misfolding => YGL067W_subunit  (cytoplasm)

15103. r_YGL067W_subunit_degradation
   499 H2O + 499 ATP + YGL067W_subunit => 499 H+ + 499 phosphate + 23 L-glutamate + 5 L-methionine + 16 L-alanine + 10 L-glutamine + 499 ADP + 20 L-aspartate + 20 L-glycine + 16 L-arginine + 27 L-asparagine + 35 L-serine + 13 L-cysteine + 6 L-histidine + 29 L-isoleucine + 17 L-proline + 26 L-threonine + 5 L-tryptophan + 16 L-tyrosine + 33 L-leucine + 23 L-lysine + 23 L-phenylalanine + 22 L-valine  (cytoplasm)

15104. YGL077C_Post_translation_PSTA_sec_RAC_complex
   YGL077C_peptide => YGL077C_translocate_1  (cytoplasm)

15105. YGL077C_Post_translation_PSTA_sec_Ssa1_Ydj1_Snl1_complex
   H2O + ATP + YGL077C_translocate_1 => H+ + phosphate + ADP + YGL077C_translocate_2  (cytoplasm)

15106. YGL077C_Post_translation_PSTA_sec_SEC61SEC63C_complex
   YGL077C_translocate_2 => YGL077C_translocate_3  (cytoplasm)

15107. YGL084C_Post_translation_PSTA_sec_RAC_complex
   YGL084C_peptide => YGL084C_translocate_1  (cytoplasm)

15108. YGL084C_Post_translation_PSTA_sec_Ssa1_Ydj1_Snl1_complex
   H2O + ATP + YGL084C_translocate_1 => H+ + phosphate + ADP + YGL084C_translocate_2  (cytoplasm)

15109. YGL084C_Post_translation_PSTA_sec_SEC61SEC63C_complex
   YGL084C_translocate_2 => YGL084C_translocate_3  (cytoplasm)

15110. YGL142C signal peptide recognition
   YGL142C_peptide => YGL142C_translocate_1  (cytoplasm)

15111. YGL142C signal peptide recognition
   YGL142C_translocate_1 => YGL142C_translocate_2  (cytoplasm)

15112. Biding of YGL142C-SRPC-SRC to the translocator SEC61C SRCPC and SRC dissociation
   2 H2O + 2 GTP + YGL142C_translocate_2 => H+ + 2 phosphate + 2 GDP + YGL142C_translocate_3  (cytoplasm)

15113. Biding of YGL142C-SRPC-SRC to the translocator SEC61C alternative SRCPC and SRC dissociation
   2 H2O + 2 GTP + YGL142C_translocate_2 => H+ + 2 phosphate + 2 GDP + YGL142C_translocate_3  (cytoplasm)

15114. YGL148W folding into c
   YGL148W_peptide => YGL148W_folding  (cytoplasm)

15115. YGL148W Misfolding
   YGL148W_folding => YGL148W_misfolding  (cytoplasm)

15116. YGL148W Misfolding
   YGL148W_misfolding => YGL148W_subunit  (cytoplasm)

15117. r_YGL148W_subunit_degradation
   488 H2O + 488 ATP + YGL148W_subunit => 488 H+ + 488 phosphate + 25 L-glutamate + 12 L-methionine + 28 L-alanine + 13 L-glutamine + 488 ADP + 20 L-aspartate + 36 L-glycine + 22 L-arginine + 13 L-asparagine + 31 L-serine + 5 L-cysteine + 8 L-histidine + 24 L-isoleucine + 21 L-proline + 24 L-threonine + 8 L-tyrosine + 20 L-leucine + 24 L-lysine + 17 L-phenylalanine + 26 L-valine  (cytoplasm)

15118. YGL154C folding into c
   YGL154C_peptide => YGL154C_folding  (cytoplasm)

15119. YGL154C Misfolding
   YGL154C_folding => YGL154C_misfolding  (cytoplasm)

15120. YGL154C Misfolding
   YGL154C_misfolding => YGL154C_subunit  (cytoplasm)

15121. r_YGL154C_subunit_degradation
   353 H2O + 353 ATP + YGL154C_subunit => 353 H+ + 353 phosphate + 20 L-glutamate + 7 L-methionine + 12 L-alanine + 8 L-glutamine + 353 ADP + 15 L-aspartate + 16 L-glycine + 8 L-arginine + 14 L-asparagine + 23 L-serine + 8 L-cysteine + 2 L-histidine + 20 L-isoleucine + 10 L-proline + 17 L-threonine + 3 L-tryptophan + 7 L-tyrosine + 29 L-leucine + 15 L-lysine + 23 L-phenylalanine + 16 L-valine  (cytoplasm)

15122. YGL156W_Post_translation_PSTA_sec_RAC_complex
   YGL156W_peptide => YGL156W_translocate_1  (cytoplasm)

15123. YGL156W_Post_translation_PSTA_sec_Ssa1_Ydj1_Snl1_complex
   H2O + ATP + YGL156W_translocate_1 => H+ + phosphate + ADP + YGL156W_translocate_2  (cytoplasm)

15124. YGL156W_Post_translation_PSTA_sec_SEC61SEC63C_complex
   YGL156W_translocate_2 => YGL156W_translocate_3  (cytoplasm)

15125. YGL167C_Post_translation_PSTA_sec_RAC_complex
   YGL167C_peptide => YGL167C_translocate_1  (cytoplasm)

15126. YGL167C_Post_translation_PSTA_sec_Ssa1_Ydj1_Snl1_complex
   H2O + ATP + YGL167C_translocate_1 => H+ + phosphate + ADP + YGL167C_translocate_2  (cytoplasm)

15127. YGL167C_Post_translation_PSTA_sec_SEC61SEC63C_complex
   YGL167C_translocate_2 => YGL167C_translocate_3  (cytoplasm)

15128. YGL169W folding into c
   YGL169W_peptide => YGL169W_folding  (cytoplasm)

15129. YGL169W Misfolding
   YGL169W_folding => YGL169W_misfolding  (cytoplasm)

15130. YGL169W Misfolding
   YGL169W_misfolding => YGL169W_subunit  (cytoplasm)

15131. r_YGL169W_subunit_degradation
   553 H2O + 553 ATP + YGL169W_subunit => 553 H+ + 553 phosphate + 26 L-glutamate + 6 L-methionine + 33 L-alanine + 7 L-glutamine + 553 ADP + 24 L-aspartate + 25 L-glycine + 21 L-arginine + 21 L-asparagine + 35 L-serine + 5 L-cysteine + 9 L-histidine + 33 L-isoleucine + 29 L-proline + 27 L-threonine + 2 L-tryptophan + 8 L-tyrosine + 47 L-leucine + 28 L-lysine + 14 L-phenylalanine + 27 L-valine  (cytoplasm)

15132. YGL184C folding into c
   YGL184C_peptide => YGL184C_folding  (cytoplasm)

15133. YGL184C Misfolding
   YGL184C_folding => YGL184C_misfolding  (cytoplasm)

15134. YGL184C Misfolding
   YGL184C_misfolding => YGL184C_subunit  (cytoplasm)

15135. r_YGL184C_subunit_degradation
   604 H2O + 604 ATP + YGL184C_subunit => 604 H+ + 604 phosphate + 18 L-glutamate + 11 L-methionine + 19 L-alanine + 15 L-glutamine + 604 ADP + 31 L-aspartate + 26 L-glycine + 20 L-arginine + 32 L-asparagine + 40 L-serine + 10 L-cysteine + 12 L-histidine + 23 L-isoleucine + 21 L-proline + 28 L-threonine + 3 L-tryptophan + 12 L-tyrosine + 54 L-leucine + 32 L-lysine + 18 L-phenylalanine + 41 L-valine  (cytoplasm)

15136. YGL186C_Post_translation_PSTA_sec_RAC_complex
   YGL186C_peptide => YGL186C_translocate_1  (cytoplasm)

15137. YGL186C_Post_translation_PSTA_sec_Ssa1_Ydj1_Snl1_complex
   H2O + ATP + YGL186C_translocate_1 => H+ + phosphate + ADP + YGL186C_translocate_2  (cytoplasm)

15138. YGL186C_Post_translation_PSTA_sec_SEC61SEC63C_complex
   YGL186C_translocate_2 => YGL186C_translocate_3  (cytoplasm)

15139. YGL196W folding into c
   YGL196W_peptide => YGL196W_folding  (cytoplasm)

15140. YGL196W Misfolding
   YGL196W_folding => YGL196W_misfolding  (cytoplasm)

15141. YGL196W Misfolding
   YGL196W_misfolding => YGL196W_subunit  (cytoplasm)

15142. r_YGL196W_subunit_degradation
   556 H2O + 556 ATP + YGL196W_subunit => 556 H+ + 556 phosphate + 26 L-glutamate + 8 L-methionine + 20 L-alanine + 16 L-glutamine + 556 ADP + 18 L-aspartate + 24 L-glycine + 15 L-arginine + 23 L-asparagine + 40 L-serine + 13 L-cysteine + 11 L-histidine + 20 L-isoleucine + 19 L-proline + 28 L-threonine + 5 L-tryptophan + 13 L-tyrosine + 47 L-leucine + 30 L-lysine + 19 L-phenylalanine + 34 L-valine  (cytoplasm)

15143. YGL202W folding into c
   YGL202W_peptide => YGL202W_folding  (cytoplasm)

15144. YGL202W Misfolding
   YGL202W_folding => YGL202W_misfolding  (cytoplasm)

15145. YGL202W Misfolding
   YGL202W_misfolding => YGL202W_subunit  (cytoplasm)

15146. r_YGL202W_subunit_degradation
   650 H2O + 650 ATP + YGL202W_subunit => 650 H+ + 650 phosphate + 30 L-glutamate + 7 L-methionine + 33 L-alanine + 18 L-glutamine + 650 ADP + 32 L-aspartate + 30 L-glycine + 16 L-arginine + 21 L-asparagine + 37 L-serine + 4 L-cysteine + 10 L-histidine + 32 L-isoleucine + 39 L-proline + 28 L-threonine + 8 L-tryptophan + 22 L-tyrosine + 48 L-leucine + 37 L-lysine + 25 L-phenylalanine + 24 L-valine  (cytoplasm)

15147. YGL224C folding into c
   YGL224C_peptide => YGL224C_folding  (cytoplasm)

15148. YGL224C Misfolding
   YGL224C_folding => YGL224C_misfolding  (cytoplasm)

15149. YGL224C Misfolding
   YGL224C_misfolding => YGL224C_subunit  (cytoplasm)

15150. r_YGL224C_subunit_degradation
   364 H2O + 364 ATP + YGL224C_subunit => 364 H+ + 364 phosphate + 16 L-glutamate + 7 L-methionine + 16 L-alanine + 10 L-glutamine + 364 ADP + 20 L-aspartate + 12 L-glycine + 11 L-arginine + 17 L-asparagine + 16 L-serine + 5 L-cysteine + 10 L-histidine + 20 L-isoleucine + 11 L-proline + 15 L-threonine + L-tryptophan + 12 L-tyrosine + 36 L-leucine + 19 L-lysine + 12 L-phenylalanine + 15 L-valine  (cytoplasm)

15151. YGL225W_Post_translation_PSTA_sec_RAC_complex
   YGL225W_peptide => YGL225W_translocate_1  (cytoplasm)

15152. YGL225W_Post_translation_PSTA_sec_Ssa1_Ydj1_Snl1_complex
   H2O + ATP + YGL225W_translocate_1 => H+ + phosphate + ADP + YGL225W_translocate_2  (cytoplasm)

15153. YGL225W_Post_translation_PSTA_sec_SEC61SEC63C_complex
   YGL225W_translocate_2 => YGL225W_translocate_3  (cytoplasm)

15154. YGL234W folding into c
   YGL234W_peptide => YGL234W_folding  (cytoplasm)

15155. YGL234W Misfolding
   YGL234W_folding => YGL234W_misfolding  (cytoplasm)

15156. YGL234W Misfolding
   YGL234W_misfolding => YGL234W_subunit  (cytoplasm)

15157. r_YGL234W_subunit_degradation
   1042 H2O + 1042 ATP + YGL234W_subunit => 1042 H+ + 1042 phosphate + 38 L-glutamate + 18 L-methionine + 68 L-alanine + 33 L-glutamine + 1042 ADP + 55 L-aspartate + 76 L-glycine + 28 L-arginine + 33 L-asparagine + 48 L-serine + 6 L-cysteine + 17 L-histidine + 53 L-isoleucine + 40 L-proline + 50 L-threonine + 6 L-tryptophan + 18 L-tyrosine + 69 L-leucine + 38 L-lysine + 30 L-phenylalanine + 79 L-valine  (cytoplasm)

15158. YGL245W folding into c
   YGL245W_peptide => YGL245W_folding  (cytoplasm)

15159. YGL245W Misfolding
   YGL245W_folding => YGL245W_misfolding  (cytoplasm)

15160. YGL245W Misfolding
   YGL245W_misfolding => YGL245W_subunit  (cytoplasm)

15161. r_YGL245W_subunit_degradation
   920 H2O + 920 ATP + YGL245W_subunit => 920 H+ + 920 phosphate + 44 L-glutamate + 17 L-methionine + 52 L-alanine + 16 L-glutamine + 920 ADP + 64 L-aspartate + 36 L-glycine + 36 L-arginine + 36 L-asparagine + 28 L-serine + 7 L-cysteine + 14 L-histidine + 48 L-isoleucine + 30 L-proline + 36 L-threonine + 12 L-tryptophan + 23 L-tyrosine + 60 L-leucine + 72 L-lysine + 28 L-phenylalanine + 50 L-valine  (cytoplasm)

15162. YGL248W folding into c
   YGL248W_peptide => YGL248W_folding  (cytoplasm)

15163. YGL248W Misfolding
   YGL248W_folding => YGL248W_misfolding  (cytoplasm)

15164. YGL248W Misfolding
   YGL248W_misfolding => YGL248W_subunit  (cytoplasm)

15165. r_YGL248W_subunit_degradation
   479 H2O + 479 ATP + YGL248W_subunit => 479 H+ + 479 phosphate + 33 L-glutamate + 5 L-methionine + 11 L-alanine + 12 L-glutamine + 479 ADP + 18 L-aspartate + 24 L-glycine + 16 L-arginine + 16 L-asparagine + 26 L-serine + 7 L-cysteine + 13 L-histidine + 28 L-isoleucine + 19 L-proline + 19 L-threonine + 4 L-tryptophan + 13 L-tyrosine + 43 L-leucine + 25 L-lysine + 15 L-phenylalanine + 23 L-valine  (cytoplasm)

15166. YGL255W_Post_translation_PSTA_sec_RAC_complex
   YGL255W_peptide => YGL255W_translocate_1  (cytoplasm)

15167. YGL255W_Post_translation_PSTA_sec_Ssa1_Ydj1_Snl1_complex
   H2O + ATP + YGL255W_translocate_1 => H+ + phosphate + ADP + YGL255W_translocate_2  (cytoplasm)

15168. YGL255W_Post_translation_PSTA_sec_SEC61SEC63C_complex
   YGL255W_translocate_2 => YGL255W_translocate_3  (cytoplasm)

15169. YGR007W folding into c
   YGR007W_peptide => YGR007W_folding  (cytoplasm)

15170. YGR007W Misfolding
   YGR007W_folding => YGR007W_misfolding  (cytoplasm)

15171. YGR007W Misfolding
   YGR007W_misfolding => YGR007W_subunit  (cytoplasm)

15172. r_YGR007W_subunit_degradation
   419 H2O + 419 ATP + YGR007W_subunit => 419 H+ + 419 phosphate + 17 L-glutamate + 11 L-methionine + 16 L-alanine + 11 L-glutamine + 419 ADP + 29 L-aspartate + 18 L-glycine + 14 L-arginine + 11 L-asparagine + 20 L-serine + 9 L-cysteine + 13 L-histidine + 18 L-isoleucine + 9 L-proline + 23 L-threonine + 3 L-tryptophan + 18 L-tyrosine + 19 L-leucine + 25 L-lysine + 10 L-phenylalanine + 30 L-valine  (cytoplasm)

15173. YGR019W folding into c
   YGR019W_peptide => YGR019W_folding  (cytoplasm)

15174. YGR019W Misfolding
   YGR019W_folding => YGR019W_misfolding  (cytoplasm)

15175. YGR019W Misfolding
   YGR019W_misfolding => YGR019W_subunit  (cytoplasm)

15176. r_YGR019W_subunit_degradation
   612 H2O + 612 ATP + YGR019W_subunit => 612 H+ + 612 phosphate + 31 L-glutamate + 5 L-methionine + 41 L-alanine + 19 L-glutamine + 612 ADP + 30 L-aspartate + 31 L-glycine + 17 L-arginine + 19 L-asparagine + 28 L-serine + 8 L-cysteine + 12 L-histidine + 29 L-isoleucine + 29 L-proline + 18 L-threonine + 6 L-tryptophan + 22 L-tyrosine + 44 L-leucine + 40 L-lysine + 23 L-phenylalanine + 20 L-valine  (cytoplasm)

15177. YGR020C_Post_translation_PSTA_sec_RAC_complex
   YGR020C_peptide => YGR020C_translocate_1  (cytoplasm)

15178. YGR020C_Post_translation_PSTA_sec_Ssa1_Ydj1_Snl1_complex
   H2O + ATP + YGR020C_translocate_1 => H+ + phosphate + ADP + YGR020C_translocate_2  (cytoplasm)

15179. YGR020C_Post_translation_PSTA_sec_SEC61SEC63C_complex
   YGR020C_translocate_2 => YGR020C_translocate_3  (cytoplasm)

15180. YGR032W_Post_translation_PSTA_sec_RAC_complex
   YGR032W_peptide => YGR032W_translocate_1  (cytoplasm)

15181. YGR032W_Post_translation_PSTA_sec_Ssa1_Ydj1_Snl1_complex
   H2O + ATP + YGR032W_translocate_1 => H+ + phosphate + ADP + YGR032W_translocate_2  (cytoplasm)